Agrobacterium_tumefaciens_str._C58_SEED_model (yw595/SEED): Isoleucine degradation
Organism: Agrobacterium fabrum str. C58
8 reactions and 13 genes.

1. L-Isoleucine:2-oxoglutarate aminotransferase (rxn01575), EC 2.6.1.42
   2-Oxoglutarate + L-Isoleucine <=> L-Glutamate + 3MOP  (cytosol)
   Genes: peg.1238

2. rxn07434, EC 1.2.4.4
   TPP + H+ + 3MOP => CO2 + 2-Methyl-1-hydroxybutyl-TPP  (cytosol)
   Genes: peg.3867 and peg.3868

3. rxn07435, EC 1.2.4.4
   Lipoamide + 2-Methyl-1-hydroxybutyl-TPP <=> TPP + S-(2-Methylbutanoyl)-dihydrolipoamide-E  (cytosol)
   Genes: peg.3867 and peg.3868

4. (S)-2-methylbutanoyl-CoA:enzyme N6-(dihydrolipoyl)lysine (rxn06335), EC 2.3.1.168
   Dihydrolipoamide + 2-Methylbutyryl-CoA <=> CoA + S-(2-Methylbutanoyl)-dihydrolipoamide-E  (cytosol)
   Genes: peg.3866

5. (2S,3S)-3-hydroxy-2-methylbutanoyl-CoA:NAD+ oxidoreductase (rxn02933), EC 1.1.1.35
   NAD + 2-methyl-3-hydroxy-butyryl-CoA <=> NADH + H+ + 2-Methylacetoacetyl-CoA  (cytosol)
   Genes: peg.4169

6. Propanoyl-CoA:acetyl-CoA C-acyltransferase (rxn00676), EC 2.3.1.16
   Acetyl-CoA + Propionyl-CoA <=> CoA + 2-Methylacetoacetyl-CoA  (cytosol)
   Genes: (peg.1394) or (peg.2058) or (peg.4586)

7. (2S,3S)-3-Hydroxy-2-methylbutanoyl-CoA hydro-liase (rxn02934), EC 4.2.1.17
   2-methyl-3-hydroxy-butyryl-CoA <=> H2O + Tiglyl-CoA  (cytosol)
   Genes: (peg.1097) or (peg.1395) or (peg.1824)

8. (S)-2-methylbutanoyl-CoA:oxygen 2,3-oxidoreductase (rxn02268), EC 1.3.99.2
   O2 + 2 2-Methylbutyryl-CoA => 2 H2O + 2 Tiglyl-CoA  (cytosol)
   Genes: (peg.3869) or (peg.5271)

Genes: peg.1238, peg.4169, peg.1394, peg.2058, peg.4586, peg.3867, peg.3868, peg.3866, peg.1097, peg.1395, peg.1824, peg.3869, peg.5271